Rectum.out.p_ctg.gfa.seq.fa.len.linear.fa.bin.1271 (ParkinsonLab/ChickenGIT_modeling): L-phenylalanine biosynthesis II
Organism: an organism or community that the file does not name
3 reactions and 1 gene.

1. L-arogenate hydro-lyase (decarboxylating; L-phenylalanine-forming) (rxn00490_c0), EC 4.2.1.51
   H+ + Pretyrosine → H2O + CO2 + L-Phenylalanine  (cytosol)
   Genes: sequence_1_765423_764560

2. Chorismate pyruvatemutase (rxn01256_c0), EC 5.4.99.5
   Chorismate → Prephenate  (cytosol)
   Genes: sequence_1_765423_764560

3. prephenate hydro-lyase (decarboxylating; phenylpyruvate-forming) (rxn01000_c0), EC 4.2.1.51
   H+ + Prephenate → H2O + CO2 + Phenylpyruvate  (cytosol)
   Genes: sequence_1_765423_764560